Transport, ER membrane to vacuolar membrane in Yarrowia lipolytica
Subsystem of Genome-scale model of Yarrowia lipolytica W29 (yhong075-sketch/iyali26_gem), a genome-scale metabolic model of Yarrowia lipolytica. It holds 7 reactions.

1. phosphatidate transport, ER membrane-vacuolar membrane (R1800)
   phosphatidate [ER membrane] <=> phosphatidate [vacuolar membrane]

2. 1-phosphatidyl-1D-myo-inositol transport, ER membrane-vacuolar membrane (R1801)
   1-phosphatidyl-1D-myo-inositol [ER membrane] <=> 1-phosphatidyl-1D-myo-inositol [vacuolar membrane]

3. phosphatidyl-L-serine transport, ER membrane-vacuolar membrane (R1802)
   phosphatidyl-L-serine [ER membrane] <=> phosphatidyl-L-serine [vacuolar membrane]

4. phosphatidylethanolamine transport, vacuolar membrane-ER membrane (R1803)
   phosphatidylethanolamine [vacuolar membrane] <=> phosphatidylethanolamine [ER membrane]

5. 1-phosphatidyl-1D-myo-inositol 3-phosphate transport, vacuolar membrane-ER membrane (R1804)
   1-phosphatidyl-1D-myo-inositol 3-phosphate [vacuolar membrane] <=> 1-phosphatidyl-1D-myo-inositol 3-phosphate [ER membrane]

6. 1-phosphatidyl-1D-myo-inositol 3-phosphate transport, vacuolar membrane-Golgi membrane (R1813)
   1-phosphatidyl-1D-myo-inositol 3-phosphate [vacuolar membrane] <=> 1-phosphatidyl-1D-myo-inositol 3-phosphate [Golgi membrane]

7. 1-phosphatidyl-1D-myo-inositol 3,5-bisphosphate transport, vacuolar membrane-cell envelope (R1814)
   1-phosphatidyl-1D-myo-inositol 3,5-bisphosphate [vacuolar membrane] <=> 1-phosphatidyl-1D-myo-inositol 3,5-bisphosphate [endosome]